One subsystem of Pseudomonas_SEED_model (YongNie-PKU/GSMM-models), a genome-scale metabolic model of an organism or community that the file does not name: 3 reactions and 3 genes.
The model file names no subsystems; reactions are grouped by the subsystem or pathway that their identifiers have in BiGG, VMH, KEGG or MetaCyc, so a group may be only a fragment of its pathway.

reaction | equation | compartment | EC | gene rule | PMID
rxn07312 | S-Adenosyl-L-methionine + Cycloartenol <=> S-Adenosyl-homocysteine + H+ + 24-Methylenecycloartanol | cytosol_0 | 2.1.1.41 | QKJ33718.1 | -
S-Adenosyl-L-methionine:zymosterol C-methyltransferase | S-Adenosyl-L-methionine + Zymosterol <=> S-Adenosyl-homocysteine + H+ + Fecosterol | cytosol_0 | 2.1.1.41 | QKJ33718.1 | -
cholesterol ester acylhydrolase | H2O + Cholesterol ester <=> Carboxylic acid + H+ + Cholesterol | cytosol_0 | 3.1.1.13 | QKJ36450.1 or QKJ36581.1 | -

Subsystem: Steroid biosynthesis